One subsystem of AGORA2 Bifidobacterium longum longum ATCC 55813, a genome-scale metabolic model of Bifidobacterium longum longum ATCC 55813, version 2.01: 6 reactions.

1. cob(I)alamin adenosyltransferase, EC 2.5.1.17
   ATP + Cob(I)alamin + H+ <-> Adenosylcobalamin + triphosphate(5-)  (cytosol)
   MetaNetX MNXR81874

2. precorrin-4 C11-methyltransferase, EC 2.1.1.133
   S-Adenosyl-L-methionine + cobalt-precorrin 4 -> S-Adenosyl-L-homocysteine + cobalt-precorrin 5 + H+  (cytosol)
   MetaNetX MNXR68568

3. precorrin-5 C1-methyltransferase, EC 2.1.1.-
   S-Adenosyl-L-methionine + cobalt-precorrin 5 + H2O -> Acetaldehyde + S-Adenosyl-L-homocysteine + cobalt-precorrin 6 + H+  (cytosol)
   MetaNetX MNXR68569

4. cob(II)yrinic acid a,c-diamide reductase, EC 1.16.8.1
   2 Cob(II)yrinate a,c diamide + NADH -> 2 Cob(I)yrinate a,c diamide + H+ + NAD+  (cytosol)
   MetaNetX MNXR71302

5. L threonine kinase, EC 2.7.1.177
   ATP + L-threonine -> ADP + H+ + L-Threonine O-3-phosphate  (cytosol)
   MetaNetX MNXR27465

6. sirohydrochlorin dehydrogenase (NAD), EC 1.3.1.76, 2.1.1.107
   dihydrosirohydrochlorin + NAD+ -> H+ + NADH + sirohydrochlorin  (cytosol)
   MetaNetX MNXR69898

Subsystem: Vitamin B12 metabolism